iCTH665 (maranasgroup/iCTH669): Complex Alcohol Metabolism
Organism: an organism or community that the file does not name
5 reactions and 2 genes.
The model file names no subsystems; reactions are grouped by the subsystem or pathway that their identifiers have in BiGG, VMH, KEGG or MetaCyc, so a group may be only a fragment of its pathway.

reaction | equation | compartment | EC | gene rule | PMID
Aldehyde dehydrogenase isobutyl alcohol NAD | 2 methylpropanal c + H plus c + NADH_c → Isobutyl alcohol c + NAD_c | cytosol | 1.1.1.1, 1.2.1.57 | GenBank_iron__containing_alcohol_dehydrogenase_Clo1313_1798 | -
Aldehyde dehydrogenase isobutyl alcohol NADP | 2 methylpropanal c + H plus c + NADPH_c → Isobutyl alcohol c + NADP_c | cytosol | 1.1.1.1, 1.2.1.57 | GenBank_iron__containing_alcohol_dehydrogenase_Clo1313_1798 | -
Isobutyryl-coA reductase (NADH) | 3MOP_c + H plus c → 2 Methylbutanal c + CO2_c | cytosol | 4.1.1.72 | - | -
Aldehyde dehydrogenase 2 methylbutanol NAD | 2 Methylbutanal c + H plus c + NADH_c → 2 methyl 1 butanol c + NAD_c | cytosol | 1.1.1.1, 1.1.1.2 | GenBank_hypothetical_protein_Clo1313_1805 | -
4 Methyl 2 oxopentanoate decarboxylase | 4MOP_c + H plus c → 3 Methylbutanal c + CO2_c | cytosol | 4.1.1.1 | - | -